One subsystem of S. cerevisiae genome-scale model (GargoyleLizy/HPC_Python_parallel_subp), a genome-scale metabolic model of an organism or community that the file does not name: 38 reactions.

- 0.017 decanoyl-[acp] + 0.062 dodecanoyl-[acp] + 0.27 hexadecanoyl-[acp] + 0.093 alpha-linolenoyl-[acp] + 0.1 myristoyl-[acp] + 0.235 oleoyl-[acp] + 0.169 palmitoyl-[acp] + sn-glycerol 3-phosphate + 0.055 stearoyl-[acp] => acyl-carrier protein + acyl-sn-glycerol 3-phosphates in the c. Glycerol-3-phosphate acyltransferase, no gene assigned.
- acyl-sn-glycerol 3-phosphates + 0.017 decanoyl-[acp] + 0.062 dodecanoyl-[acp] + 0.27 hexadecanoyl-[acp] + 0.093 alpha-linolenoyl-[acp] + 0.1 myristoyl-[acp] + 0.235 oleoyl-[acp] + 0.169 palmitoyl-[acp] + 0.055 stearoyl-[acp] => acyl-carrier protein + phosphatidate in the c. Probable 1-acyl-sn-glycerol-3-phosphate acyltransferase (EC 2.3.1.51), no gene assigned.
- CTP + phosphatidate <=> CDP-diacylglycerol + diphosphate in the c. Phosphatidate cytidylyltransferase (EC 2.7.7.41), no gene assigned.
- CDP-diacylglycerol + L-serine <=> CMP + phosphatidylserine in the c. CDP-diacylglycerol--serine O-phosphatidyltransferase (EC 2.7.8.8), no gene assigned.
- phosphatidylserine => CO2 + phosphatidylethanolamines in the c. Phosphatidylserine decarboxylase proenzyme 2 (EC 4.1.1.65), no gene assigned.
- phosphatidylethanolamines + S-adenosyl-L-methionine => phosphatidyl-N-methylethanolamine + S-adenosyl-L-homocysteine in the c. Phosphatidylethanolamine N-methyltransferase (EC 2.1.1.17), no gene assigned.
- phosphatidyl-N-methylethanolamine + S-adenosyl-L-methionine => phosphatidyl-N-dimethylethanolamine + S-adenosyl-L-homocysteine in the c. Methylene-fatty-acyl-phospholipid synthase (EC 2.1.1.16), no gene assigned.
- phosphatidyl-N-dimethylethanolamine + S-adenosyl-L-methionine => phosphatidylcholines + S-adenosyl-L-homocysteine in the c. Methylene-fatty-acyl-phospholipid synthase (EC 2.1.1.16), no gene assigned.
- CDP-ethanolamine + diglycerides <=> CMP + phosphatidylethanolamines in the c. Choline/ethanolaminephosphotransferase 1 (EC 2.7.8.1), no gene assigned.
- CDP-diacylglycerol + myo-inositol => 1-phosphatidyl-1D-myo-inositols + CMP in the c. CDP-diacylglycerol--inositol 3-phosphatidyltransferase (EC 2.7.8.11), no gene assigned.
- 1-phosphatidyl-1D-myo-inositols + ATP => 1-phosphatidyl-1D-myo-inositol 3-phosphates + ADP in the c. Phosphatidylinositol kinase homolog TOR1 (EC 2.7.11.1), no gene assigned.
- 1-phosphatidyl-1D-myo-inositols + ATP => 1-phosphatidyl-1D-myo-inositol 3-phosphates + ADP in the c. Phosphatidylinositol 4-kinase TOR2 (EC 2.7.11.1), no gene assigned.
- 1-phosphatidyl-1D-myo-inositols + ATP => 1-phosphatidyl-1D-myo-inositol 3-phosphates + ADP in the c. Phosphatidylinositol 3-kinase VPS34 (EC 2.7.1.137), no gene assigned.
- 1-phosphatidyl-1D-myo-inositols + ATP => 1-phosphatidyl-1D-myo-inositol 4-phosphates + ADP in the c. Phosphatidylinositol 4-kinase PIK1 (EC 2.7.1.67), no gene assigned.
- 1-phosphatidyl-1D-myo-inositol 4-phosphates + ATP => 1-phosphatidyl-1D-myo-inositol 4,5-bisphosphates + ADP in the c. 1-phosphatidylinositol-3-phosphate 5-kinase FAB1 (EC 2.7.1.150), no gene assigned.
- 1-phosphatidyl-1D-myo-inositol 4,5-bisphosphates => diglycerides + 1D-myo-inositol 1,4,5-trisphosphate in the c. 1-phosphatidylinositol-4,5-bisphosphate phosphodiesterase 1 (EC 3.1.4.11), no gene assigned.
- CDP-choline + diglycerides => CMP + phosphatidylcholines in the c. Cholinephosphotransferase 1 (EC 2.7.8.2), no gene assigned.
- 1-phosphatidyl-1D-myo-inositol 4-phosphates + ATP => 1-phosphatidyl-1D-myo-inositol 4,5-bisphosphates + ADP in the c. Probable phosphatidylinositol-4-phosphate 5-kinase MSS4 (EC 2.7.1.68), no gene assigned.
- 1-phosphatidyl-1D-myo-inositols + ATP => 1-phosphatidyl-1D-myo-inositol 4-phosphates + ADP in the c. Phosphatidylinositol 4-kinase STT4 (EC 2.7.1.67), no gene assigned.
- phosphatidate => diglycerides + phosphate in the c. Diacylglycerol pyrophosphate phosphatase 1 (EC 3.1.3.-), no gene assigned.
- acyl-sn-glycerol 3-phosphates + 0.017 decanoyl-[acp] + 0.062 dodecanoyl-[acp] + 0.27 hexadecanoyl-[acp] + 0.093 alpha-linolenoyl-[acp] + 0.1 myristoyl-[acp] + 0.235 oleoyl-[acp] + 0.169 palmitoyl-[acp] + 0.055 stearoyl-[acp] => acyl-carrier protein + phosphatidate in the c. 1-acylglycerol-3-phosphate acyltransferase, no gene assigned.
- 0.017 decanoyl-[acp] + 0.062 dodecanoyl-[acp] + 0.27 hexadecanoyl-[acp] + 0.093 alpha-linolenoyl-[acp] + 0.1 myristoyl-[acp] + 0.235 oleoyl-[acp] + 0.169 palmitoyl-[acp] + sn-glycerol 3-phosphate + 0.055 stearoyl-[acp] => acyl-carrier protein + acyl-sn-glycerol 3-phosphates in the c. Glycerol-3-phosphate acyltransferas, no gene assigned.
- 0.017 decanoyl-[acp] + 0.062 dodecanoyl-[acp] + glycerone phosphate + 0.27 hexadecanoyl-[acp] + 0.093 alpha-linolenoyl-[acp] + 0.1 myristoyl-[acp] + 0.235 oleoyl-[acp] + 0.169 palmitoyl-[acp] + 0.055 stearoyl-[acp] => acyl-carrier protein + acylglycerone phosphates in the c. Glycerol-3-phosphate acyltransferase, no gene assigned.
- acylglycerone phosphates + NADPH => acyl-sn-glycerol 3-phosphates + NADP(+) in the c. Gcyldihydroxyacetonephosphate reductase, no gene assigned.
- 0.017 decanoyl-[acp] + 0.062 dodecanoyl-[acp] + glycerone phosphate + 0.27 hexadecanoyl-[acp] + 0.093 alpha-linolenoyl-[acp] + 0.1 myristoyl-[acp] + 0.235 oleoyl-[acp] + 0.169 palmitoyl-[acp] + 0.055 stearoyl-[acp] => acyl-carrier protein + acylglycerone phosphates in the c. Glycerol-3-phosphate acyltransferase, no gene assigned.
- CTP + phosphatidate <=> CDP-diacylglycerol + diphosphate in the m. Phosphatidate cytidylyltransferase (EC 2.7.7.41), no gene assigned.
- CDP-diacylglycerol + L-serine <=> CMP + phosphatidylserine in the m. CDP-diacylglycerol--serine O-phosphatidyltransferase (EC 2.7.8.8), no gene assigned.
- phosphatidylserine => CO2 + phosphatidylethanolamines in the m. Phosphatidylserine decarboxylase proenzyme 1, mitochondrial (EC 4.1.1.65), no gene assigned.
- CDP-diacylglycerol + sn-glycerol 3-phosphate <=> CMP + phosphatidylglycerophosphate in the m. CDP-diacylglycerol--glycerol-3-phosphate 3-phosphatidyltransferase (EC 2.7.8.5), no gene assigned.
- phosphatidylglycerophosphate => phosphate + phosphatidylglycerol in the m. Phosphatidylglycerol phosphate phosphatase A (EC 3.1.3.27), no gene assigned.
- CDP-diacylglycerol + phosphatidylglycerol => cardiolipin + CMP in the m. Cardiolipin synthetase (EC 2.7.8.-), no gene assigned.
- ATP + choline => ADP + choline phosphate in the c. Choline kinase (EC 2.7.1.32), no gene assigned.
- choline phosphate + CTP => CDP-choline + diphosphate in the c. Choline-phosphate cytidylyltransferase (EC 2.7.7.15), no gene assigned.
- ATP + ethanolamine => ADP + ethanolamine phosphate in the c. Ethanolamine kinase (EC 2.7.1.82), no gene assigned.
- CTP + ethanolamine phosphate => CDP-ethanolamine + diphosphate in the c. Ethanolamine-phosphate cytidylyltransferase (EC 2.7.7.14), no gene assigned.
- alpha-D-glucose 6-phosphate => 1D-myo-inositol 3-phosphate in the c. Inositol-3-phosphate synthase (EC 5.5.1.4), no gene assigned.
- 1D-myo-inositol 3-phosphate => myo-inositol + phosphate in the c. Inositol monophosphatase 1 (EC 3.1.3.25), no gene assigned.
- diacylglycerol pyrophosphate => phosphate + phosphatidate in the c. Lipid phosphate phosphatase 1 (EC 3.1.3.-), no gene assigned.

Subsystem: Phospholipid biosynthesis